# Propanoate metabolism - Archaeoglobus fulgidus DSM 4304
KEGG pathway afu00640
Organism: Archaeoglobus fulgidus DSM 4304 (Prokaryotes > Archaea > Methanobacteriota > Archaeoglobus)
Projected from a reference pathway through KEGG orthologs, so not all of it need apply to this organism.
Class: Metabolism > Carbohydrate metabolism

## Propanoyl-CoA metabolism, propanoyl-CoA => succinyl-CoA (module M00741, partly present)
Step 1: Propanoyl-CoA => (S)-Methylmalonyl-CoA. Reaction R01859. No gene is listed for this step.
Step 2: (S)-Methylmalonyl-CoA <=> (R)-Methylmalonyl-CoA. (R)-Methylmalonyl-CoA <=> (S)-Methylmalonyl-CoA (R02765, EC 5.1.99.1). Catalysed by methylmalonyl-CoA/ethylmalonyl-CoA epimerase: AF_2218.
Step 3: (R)-Methylmalonyl-CoA <=> Succinyl-CoA (R00833, EC 5.4.99.2). Catalysed by methylmalonyl-CoA mutase, N-terminal domain: AF_2215; methylmalonyl-CoA mutase, C-terminal domain: AF_2219.

## Further reactions
Oxaloacetate + Propanoyl-CoA <=> 2-Methylcitrate. 2-Methylcitrate + CoA <=> Propanoyl-CoA + Oxaloacetate + H2O (R00931, EC 2.3.3.5). Catalysed by 2-methylcitrate synthase: AF_1340.
Propanoyl-CoA <=> Propionyladenylate. Propionyladenylate + CoA <=> AMP + Propanoyl-CoA (R00926, EC 6.2.1.1). Catalysed by acetyl-CoA synthetase: AF_0366, AF_0975.
Propionyladenylate <=> Propanoate. ATP + Propanoate <=> Diphosphate + Propionyladenylate (R01354, EC 6.2.1.1). Catalysed by acetyl-CoA synthetase: AF_0366, AF_0975.
Propanoate <=> Propanoyl-CoA. ATP + Propanoate + CoA <=> ADP + Orthophosphate + Propanoyl-CoA (R00920, EC 6.2.1.13). Catalysed by acetate---CoA ligase (ADP-forming): AF_1211, AF_1938.
Propanoyl-CoA => 2-Oxobutanoate. 2 Oxidized ferredoxin + 2-Oxobutanoate + CoA <=> 2 Reduced ferredoxin + Propanoyl-CoA + CO2 + 2 H+ (R01199, EC 1.2.7.1). Catalysed by pyruvate ferredoxin oxidoreductase alpha subunit: AF_1701, AF_2053; pyruvate ferredoxin oxidoreductase beta subunit: AF_1702, AF_2052; pyruvate ferredoxin oxidoreductase delta subunit: AF_1700, AF_2054; pyruvate ferredoxin oxidoreductase gamma subunit: AF_1699, AF_2055.
Succinate <=> Succinyl-CoA. ATP + Succinate + CoA <=> ADP + Orthophosphate + Succinyl-CoA (R00405, EC 6.2.1.5). Catalysed by succinyl-CoA synthetase alpha subunit: AF_2185, AF_1539; succinyl-CoA synthetase beta subunit: AF_2186, AF_1540.

## Compounds on the reference map, across all species
Acetyl-CoA; Succinate; Thiamin diphosphate; Malonyl-CoA; Succinyl-CoA; beta-Alanine; Propanoyl-CoA; 2-Oxobutanoate; Glycerone phosphate; Propanoate; (S)-Lactate; 3-Oxopropanoate; (S)-Lactaldehyde; Propanal; Acrylic acid; Methylglyoxal; Propane-1,2-diol; (S)-Methylmalonyl-CoA; Propynoate; Lactoyl-CoA; Propenoyl-CoA; 3-Hydroxypropanoate; (R)-Methylmalonyl-CoA; Methylmalonate; 2-Methylcitrate; beta-Alanyl-CoA; Propanoyl phosphate; (Z)-But-2-ene-1,2,3-tricarboxylate; (2S,3R)-3-Hydroxybutane-1,2,3-tricarboxylate; Hydroxyacetone; 3-Hydroxypropionyl-CoA; Propane-1-ol; Propionyladenylate; 2-Hydroxybutanoic acid; 3-Oxopropionyl-CoA; (S)-Methylmalonate semialdehyde; Enzyme N6-(lipoyl)lysine; Enzyme N6-(dihydrolipoyl)lysine; 2-(alpha-Hydroxypropyl)thiamine diphosphate; Enzyme N6-(S-propyldihydrolipoyl)lysine; 2-Methyl-trans-aconitate

## Related pathways
Glycolysis / Gluconeogenesis; Citrate cycle (TCA cycle); Glycine, serine and threonine metabolism; Cysteine and methionine metabolism; Valine, leucine and isoleucine degradation; beta-Alanine metabolism; Pyruvate metabolism; C5-Branched dibasic acid metabolism; Pantothenate and CoA biosynthesis
